Cardiolipin Biosynthesis CL(18:2(9Z,12Z)/20:4(5Z,8Z,11Z,14Z)/22:5(4Z,7Z,10Z,13Z,16Z)/20:2(11Z,14Z)) (PW302015)

Organism: Mus musculus
Category: Metabolic
Propagated by homology from PW219967

Reactions among these elements:
1. Dihydroxyacetone phosphate + NADH => Glycerol 3-phosphate + NAD; enzyme: Glycerol-3-phosphate dehydrogenase [NAD(+)], cytoplasmic (Gpd1)
2. Linoleoyl-CoA + Glycerol 3-phosphate => Coenzyme A + LysoPA(18:2(9Z,12Z)/0:0); enzyme: Glycerol-3-phosphate acyltransferase (Gpam), glycerol-3-phosphate acyltransferase
3. LysoPA(18:2(9Z,12Z)/0:0) + Arachidonyl-CoA => PA(18:2(9Z,12Z)/20:4(5Z,8Z,11Z,14Z)) + Coenzyme A; enzyme: 1-Acyl-sn-glycerol-3-phosphate acyltransferase epsilon (Agpat5)
4. Cytidine triphosphate + PA(18:2(9Z,12Z)/20:4(5Z,8Z,11Z,14Z)) => Pyrophosphate + CDP-DG(18:2(9Z,12Z)/20:4(5Z,8Z,11Z,14Z)); enzyme: Phosphatidate cytidylyltransferase 2 (Cds2)
5. CDP-DG(18:2(9Z,12Z)/20:4(5Z,8Z,11Z,14Z)) + Glycerol 3-phosphate => PGP(18:2(9Z,12Z)/20:4(5Z,8Z,11Z,14Z)) + Cytidine monophosphate; enzyme: CDP-diacylglycerol--glycerol-3-phosphate 3-phosphatidyltransferase, mitochondrial (Pgs1)

Proteins:
Glycerol-3-phosphate dehydrogenase [NAD(+)], cytoplasmic (Gpd1, P13707); Glycerol-3-phosphate dehydrogenase [NAD(+)], cytoplasmic (Gpd1, Q5DTS5); 1-Acyl-sn-glycerol-3-phosphate acyltransferase epsilon (Agpat5, Q9D1E8); 1-acyl-sn-glycerol-3-phosphate acyltransferase epsilon (Agpat5, Q8CGN6); Phosphatidate cytidylyltransferase 2 (Cds2, Q99L43); Phosphatidate cytidylyltransferase 2 (Cds2, Q6NSU1); CDP-diacylglycerol--glycerol-3-phosphate 3-phosphatidyltransferase, mitochondrial (Pgs1, Q8BHF7); CDP-diacylglycerol--glycerol-3-phosphate 3-phosphatidyltransferase, mitochondrial (Pgs1, Q8R4R7); Phosphatidylglycerophosphatase and protein-tyrosine phosphatase 1 (Ptpmt1, Q66GT5); Phosphatidylglycerophosphatase and protein-tyrosine phosphatase 1 (Ptpmt1, Q9D622); Glycerol-3-phosphate acyltransferase; Cardiolipin synthase

Genes in the diagram:
Gpam, Crls1

Metabolites:
Arachidonyl-CoA; CDP-DG(18:2(9Z,12Z)/20:4(5Z,8Z,11Z,14Z)); Coenzyme A; Cytidine monophosphate; Cytidine triphosphate; Dihydroxyacetone phosphate; Glycerol 3-phosphate; Hydrogen Ion; Linoleoyl-CoA; LysoPA(18:2(9Z,12Z)/0:0); NAD; NADH; PA(18:2(9Z,12Z)/20:4(5Z,8Z,11Z,14Z)); PG(16:0/16:0); PGP(18:2(9Z,12Z)/20:4(5Z,8Z,11Z,14Z)); Phosphate; Pyrophosphate; Water

Summary:
Cardiolipin (CL) is an important component of the inner mitochondrial membrane where it constitutes about 20% of the total lipid composition. It is essential for the optimal function of numerous enzymes that are involved in mitochondrial energy metabolism (Wikipedia). Cardiolipin biosynthesis occurs mainly in the mitochondria, but there also exists an alternative synthesis route for CDP-diacylglycerol that takes place in the endoplasmic reticulum. This second route may supplement this pathway. All membrane-localized enzymes are coloured dark green in the image. First, dihydroxyacetone phosphate (or glycerone phosphate) from glycolysis is used by the cytosolic enzyme glycerol-3-phosphate dehydrogenase [NAD(+)] to synthesize sn-glycerol 3-phosphate. Second, the mitochondrial outer membrane enzyme glycerol-3-phosphate acyltransferase esterifies an acyl-group to the sn-1 position of sn-glycerol 3-phosphate to form 1-acyl-sn-glycerol 3-phosphate (lysophosphatidic acid or LPA). Third, the enzyme 1-acyl-sn-glycerol-3-phosphate acyltransferase converts LPA into phosphatidic acid (PA or 1,2-diacyl-sn-glycerol 3-phosphate) by esterifying an acyl-group to the sn-2 position of the glycerol backbone. PA is then transferred to the inner mitochondrial membrane to continue cardiolipin synthesis. Fourth, magnesium-dependent phosphatidate cytidylyltransferase catalyzes the conversion of PA into CDP-diacylglycerol. Fifth, CDP-diacylglycerol--glycerol-3-phosphate 3-phosphatidyltransferase synthesizes phosphatidylglycerophosphate (PGP). Sixth, phosphatidylglycerophosphatase and protein-tyrosine phosphatase dephosphorylates PGP to form phosphatidylglycerol (PG). Last, cardiolipin synthase catalyzes the synthesis of cardiolipin by transferring a phosphatidyl group from a second CDP-diacylglycerol to PG. It requires a divalent metal cation cofactor.